BIGb0393 (Mvgnu/glyclact): PHAs Metabolism
Organism: an organism or community that the file does not name
49 reactions and 1 gene.
The model file names no subsystems; reactions are grouped by the subsystem or pathway that their identifiers have in BiGG, VMH, KEGG or MetaCyc, so a group may be only a fragment of its pathway.

reaction | equation | compartment | EC | gene rule | PMID
3HAACOAT80: 3 Hydroxyacyl ACPCoA Transacylase | (R)-3-Hydroxyoctanoyl-[acyl-carrier protein] + CoA <=> Acyl carrier protein + (R)-Hydroxyoctanoyl-CoA | cytosol | - | - | -
ACSPHAC101: R 3 Hydroxyacid Acyl CoA Synthetase  C101 | 3 Hydroxy 4Z decenic acid + ATP + CoA => 3 Hydroxy 4Z decenoyl CoA + AMP + Diphosphate | cytosol | - | MLEJPJDI_03504 | -
RECOAH26: 3 hydroxyacyl Coa dehydratase   R  3 hydroxy  4Z  decenyl CoA | 3 Hydroxy 4Z decenoyl CoA <=> 2 trans 4 cis decadienoyl CoA + H2O | cytosol | - | - | -
ACSPHAC40: R 3 Hydroxyacid Acyl CoA Synthetase  C40 | ATP + (R)-3-Hydroxybutanoate + CoA => (R)-3-Hydroxybutyryl-CoA + AMP + Diphosphate | cytosol | - | MLEJPJDI_03504 | -
ACSPHAC80: R 3 Hydroxyacid Acyl CoA Synthetase  C80 | 3 hydroxyoctanoic acid + ATP + CoA => (R)-Hydroxyoctanoyl-CoA + AMP + Diphosphate | cytosol | - | MLEJPJDI_03504 | -
ACSPHAC100: R 3 Hydroxyacid Acyl CoA Synthetase  C100 | 3 hydroxydecanoic acid + ATP + CoA => (R)-Hydroxydecanoyl-CoA + AMP + Diphosphate | cytosol | - | MLEJPJDI_03504 | -
RHACOAE100: R hydroxy acyl CoA thioesterase  C100 | (R)-Hydroxydecanoyl-CoA + H2O => 3 hydroxydecanoic acid + CoA + H+ | cytosol | - | - | -
ACSPHAC120: R 3 Hydroxyacid Acyl CoA Synthetase  C120 | 3 Hydroxydodecanoic acid + ATP + CoA => (R)-3-Hydroxydodecanoyl-CoA + AMP + Diphosphate | cytosol | - | MLEJPJDI_03504 | -
RHACOAE120: R hydroxy acyl CoA thioesterase  C120 | (R)-3-Hydroxydodecanoyl-CoA + H2O => 3 Hydroxydodecanoic acid + CoA + H+ | cytosol | - | - | -
ACSPHAC121: R 3 Hydroxyacid Acyl CoA Synthetase  C121 | 3 Hydroxydodecanoic 5 en acid + ATP + CoA => (R)-Hydroxydodecanoyl-5-en-CoA + AMP + Diphosphate | cytosol | - | MLEJPJDI_03504 | -
RHACOAE121: R hydroxy acyl CoA thioesterase  C121 | (R)-Hydroxydodecanoyl-5-en-CoA + H2O => 3 Hydroxydodecanoic 5 en acid + CoA + H+ | cytosol | - | - | -
ACSPHAC121d6: R 3 Hydroxyacid Acyl CoA Synthetase  C121d6 | 3 Hydroxydodecanoic 6 en acid + ATP + CoA => 3 hydroxy 6Z dodedecenyl CoA + AMP + Diphosphate | cytosol | - | MLEJPJDI_03504 | -
RHACOAE121d6: R hydroxy acyl CoA thioesterase  C121d6 | 3 hydroxy 6Z dodedecenyl CoA + H2O => 3 Hydroxydodecanoic 6 en acid + CoA + H+ | cytosol | - | - | -
ACSPHAC140: R 3 Hydroxyacid Acyl CoA Synthetase  C140 | 3 Hydroxytetradecanoic acid + ATP + CoA => (R)-3-hydroxytetradecanoyl-coa + AMP + Diphosphate | cytosol | - | MLEJPJDI_03504 | -
RHACOAE140: R hydroxy acyl CoA thioesterase  C140 | (R)-3-hydroxytetradecanoyl-coa + H2O => 3 Hydroxytetradecanoic acid + CoA + H+ | cytosol | - | - | -
ACSPHAC141: R 3 Hydroxyacid Acyl CoA Synthetase  C141 | 3 hydroxy cis myristol 7 en + ATP + CoA => (R)-3-hydroxy-cis-myristol-7-eoyl-CoA + AMP + Diphosphate | cytosol | - | MLEJPJDI_03504 | -
RHACOAE141: R hydroxy acyl CoA thioesterase  C141 | (R)-3-hydroxy-cis-myristol-7-eoyl-CoA + H2O => 3 hydroxy cis myristol 7 en + CoA + H+ | cytosol | - | - | -
ACSPHAC141d5: R 3 Hydroxyacid Acyl CoA Synthetase  C141 | 3 hydroxy 5Z tetradecenic acid + ATP + CoA => 3 hydroxy 5Z tetradecenyl CoA + AMP + Diphosphate | cytosol | - | MLEJPJDI_03504 | -
RHACOAE141d5: R hydroxy acyl CoA thioesterase  C141 | 3 hydroxy 5Z tetradecenyl CoA + H2O => 3 hydroxy 5Z tetradecenic acid + CoA + H+ | cytosol | - | - | -
ACSPHAC142: R 3 Hydroxyacid Acyl CoA Synthetase  C142 | 3 hydroxy 5Z 8Z tetradecedienic acid + ATP + CoA => 3 hydroxy 5Z 8Z tetradecedienyl CoA + AMP + Diphosphate | cytosol | - | MLEJPJDI_03504 | -
RHACOAE142: R hydroxy acyl CoA thioesterase  C142 | 3 hydroxy 5Z 8Z tetradecedienyl CoA + H2O => 3 hydroxy 5Z 8Z tetradecedienic acid + CoA + H+ | cytosol | - | - | -
ACSPHAC160: R 3 Hydroxyacid Acyl CoA Synthetase  C160 | 3 Hydroxyhexadecanoic acid + ATP + CoA => 3 Hydroxyhexadecanoyl CoA + AMP + Diphosphate | cytosol | - | MLEJPJDI_03504 | -
RHACOAE160: R hydroxy acyl CoA thioesterase  C160 | 3 Hydroxyhexadecanoyl CoA + H2O => 3 Hydroxyhexadecanoic acid + CoA + H+ | cytosol | - | - | -
ACSPHAC50: R 3 Hydroxyacid Acyl CoA Synthetase  C50 | 3 Hydroxypentanoic acid + ATP + CoA => 3 Hydroxpypentoyl CoA + AMP + Diphosphate | cytosol | - | MLEJPJDI_03504 | -
RHACOAE50: R hydroxy acyl CoA thioesterase  C50 | 3 Hydroxpypentoyl CoA + H2O => 3 Hydroxypentanoic acid + CoA + H+ | cytosol | - | - | -
ACSPHAC60: R 3 Hydroxyacid Acyl CoA Synthetase  C60 | 3 hydroxyhexanoic acid + ATP + CoA => (R)-Hydroxyhexanoyl-CoA + AMP + Diphosphate | cytosol | - | MLEJPJDI_03504 | -
RHACOAE60: R hydroxy acyl CoA thioesterase  C60 | (R)-Hydroxyhexanoyl-CoA + H2O => 3 hydroxyhexanoic acid + CoA + H+ | cytosol | - | - | -
ACSPHAC70: R 3 Hydroxyacid Acyl CoA Synthetase  C70 | 3 hydroxyheptanoic acid + ATP + CoA => 3 Hydroxyheptanoyl CoA + AMP + Diphosphate | cytosol | - | MLEJPJDI_03504 | -
RHACOAE70: R hydroxy acyl CoA thioesterase  C70 | 3 Hydroxyheptanoyl CoA + H2O => 3 hydroxyheptanoic acid + CoA + H+ | cytosol | - | - | -
ACSPHAC90: R 3 Hydroxyacid Acyl CoA Synthetase  C90 | 3 hydroxynonanoic acid + ATP + CoA => 3 Hydroxynonanoyl CoA + AMP + Diphosphate | cytosol | - | MLEJPJDI_03504 | -
RHACOAE90: R hydroxy acyl CoA thioesterase  C90 | 3 Hydroxynonanoyl CoA + H2O => 3 hydroxynonanoic acid + CoA + H+ | cytosol | - | - | -
ACSPHACP100: R 3 Hydroxyacid Acyl CoA Synthetase  Phenyl C100 | 3 Hydroxy 10 phenyldecanoic acid + ATP + CoA => 3 Hydroxyphenyldecanoyl CoA + AMP + Diphosphate | cytosol | - | MLEJPJDI_03504 | -
RHACOAEP100: R hydroxy phenyl acyl CoA thioesterase  Phenyl C100 | 3 Hydroxyphenyldecanoyl CoA + H2O => 3 Hydroxy 10 phenyldecanoic acid + CoA + H+ | cytosol | - | - | -
ACSPHACP40: R 3 Hydroxyacid Acyl CoA Synthetase  Phenyl C40 | 3 Hydroxyphenylbutanoic acid + ATP + CoA => 3 Hydroxyphenylbutanoyl CoA + AMP + Diphosphate | cytosol | - | MLEJPJDI_03504 | -
RHACOAEP40: R hydroxy phenyl acyl CoA thioesterase  Phenyl C40 | 3 Hydroxyphenylbutanoyl CoA + H2O => 3 Hydroxyphenylbutanoic acid + CoA + H+ | cytosol | - | - | -
ACSPHACP50: R 3 Hydroxyacid Acyl CoA Synthetase  Phenyl C50 | 3 Hydroxy 5 phenylpentanoic acic + ATP + CoA => 3 Hydroxyphenylpentanoyl CoA + AMP + Diphosphate | cytosol | - | MLEJPJDI_03504 | -
RHACOAEP50: R hydroxy phenyl acyl CoA thioesterase  Phenyl C50 | 3 Hydroxyphenylpentanoyl CoA + H2O => 3 Hydroxy 5 phenylpentanoic acic + CoA + H+ | cytosol | - | - | -
ACSPHACP60: R 3 Hydroxyacid Acyl CoA Synthetase  Phenyl C60 | 3 Hydroxy 6 phenylhexanoic acid + ATP + CoA => 3 Hydroxyphenylhexanoyl CoA + AMP + Diphosphate | cytosol | - | MLEJPJDI_03504 | -
RHACOAEP60: R hydroxy phenyl acyl CoA thioesterase  Phenyl C60 | 3 Hydroxyphenylhexanoyl CoA + H2O => 3 Hydroxy 6 phenylhexanoic acid + CoA + H+ | cytosol | - | - | -
ACSPHACP70: R 3 Hydroxyacid Acyl CoA Synthetase  Phenyl C70 | 3 Hydroxy 7 phenylheptanoic acid + ATP + CoA => 3 Hydroxyphenylheptanoyl CoA + AMP + Diphosphate | cytosol | - | MLEJPJDI_03504 | -
RHACOAEP70: R hydroxy phenyl acyl CoA thioesterase  Phenyl C70 | 3 Hydroxyphenylheptanoyl CoA + H2O => 3 Hydroxy 7 phenylheptanoic acid + CoA + H+ | cytosol | - | - | -
ACSPHACP80: R 3 Hydroxyacid Acyl CoA Synthetase  Phenyl C80 | 3 Hydroxy 8 phenyloctanoic acid + ATP + CoA => 3 Hydroxyphenyloctanoyl CoA + AMP + Diphosphate | cytosol | - | MLEJPJDI_03504 | -
RHACOAEP80: R hydroxy phenyl acyl CoA thioesterase  Phenyl C80 | 3 Hydroxyphenyloctanoyl CoA + H2O => 3 Hydroxy 8 phenyloctanoic acid + CoA + H+ | cytosol | - | - | -
ACSPHACP90: R 3 Hydroxyacid Acyl CoA Synthetase  Phenyl C90 | 3 Hydroxy 9 phenylnonanoic acid + ATP + CoA => 3 Hydroxyphenylnonanoyl CoA + AMP + Diphosphate | cytosol | - | MLEJPJDI_03504 | -
RHACOAEP90: R hydroxy phenyl acyl CoA thioesterase  Phenyl C90 | 3 Hydroxyphenylnonanoyl CoA + H2O => 3 Hydroxy 9 phenylnonanoic acid + CoA + H+ | cytosol | - | - | -
ACSPHACT40: R 3 Hydroxyacid Acyl CoA Synthetase  Acetylthio C40 | 3 Hydroxy 4 acetylthiobutanoic acid + ATP + CoA => 3 Hydroxy 4 acetylthiobutanyl CoA + AMP + Diphosphate | cytosol | - | MLEJPJDI_03504 | -
RHACOAET40: R hydroxy acetylthio acyl CoA thioesterase  Acetylthio C40 | 3 Hydroxy 4 acetylthiobutanyl CoA + H2O => 3 Hydroxy 4 acetylthiobutanoic acid + CoA + H+ | cytosol | - | - | -
ACSPHACT60: R 3 Hydroxyacid Acyl CoA Synthetase  Acetylthio C60 | 3 Hydroxy 6acetylthiohexanoic acid + ATP + CoA => 3 Hydroxy 6 acetylthiohexanoyl CoA + AMP + Diphosphate | cytosol | - | MLEJPJDI_03504 | -
RHACOAET60: R hydroxy acetylthio acyl CoA thioesterase  Acetylthio C60 | 3 Hydroxy 6 acetylthiohexanoyl CoA + H2O => 3 Hydroxy 6acetylthiohexanoic acid + CoA + H+ | cytosol | - | - | -